One subsystem of Recon3D (esig626/Metabolic_Networks), a genome-scale metabolic model of Homo sapiens: 2851 reactions and 317 genes (part 14 of 17).

reaction | equation | compartment | EC | gene rule | PMID
Transport of 5Alpha-Androstane-3Alpha, 17Beta-Diol, Extracellular | H2O [cytosol] + ATP [cytosol] + 5Alpha-Androstane-3Alpha,17Beta-Diol [cytosol] → H+ [cytosol] + ADP [cytosol] + Orthophosphate [cytosol] + 5Alpha-Androstane-3Alpha,17Beta-Diol [extracellular space] | several | - | ABCB1 | 15290871
Transport of 2-Hydroxyestradiol-17Beta, Extracellular | H2O [cytosol] + ATP [cytosol] + 2-Hydroxyestradiol [cytosol] → H+ [cytosol] + ADP [cytosol] + Orthophosphate [cytosol] + 2-Hydroxyestradiol [extracellular space] | several | - | ABCB1 | 15290871
Transport of 2-Methoxyestrone, Extracellular | H2O [cytosol] + ATP [cytosol] + 2-Methoxyestrone [cytosol] → H+ [cytosol] + ADP [cytosol] + Orthophosphate [cytosol] + 2-Methoxyestrone [extracellular space] | several | - | ABCB1 | 15290871
Transport of 2-Methoxyestradiol-17Beta, Extracellular | H2O [cytosol] + ATP [cytosol] + 2-Methoxyestradiol-17Beta [cytosol] → H+ [cytosol] + ADP [cytosol] + Orthophosphate [cytosol] + 2-Methoxyestradiol-17Beta [extracellular space] | several | - | ABCB1 | 15290871
Transport of 21-Hydroxyallopregnanolone, Extracellular | H2O [cytosol] + ATP [cytosol] + 21-Hydroxyallopregnanolone [cytosol] → H+ [cytosol] + ADP [cytosol] + Orthophosphate [cytosol] + 21-Hydroxyallopregnanolone [extracellular space] | several | - | ABCB1 | 15290871
Transport of 11-Deoxycortisol, Extracellular | 11-Deoxycortisol [cytosol] + H2O [cytosol] + ATP [cytosol] → H+ [cytosol] + ADP [cytosol] + Orthophosphate [cytosol] + 11-Deoxycortisol [extracellular space] | several | - | ABCB1 | 15290871
Transport of 11-Deoxycorticosterone, Extracellular | 11-Deoxycorticosterone [cytosol] + H2O [cytosol] + ATP [cytosol] → H+ [cytosol] + ADP [cytosol] + Orthophosphate [cytosol] + 11-Deoxycorticosterone [extracellular space] | several | - | ABCB1 | 15290871
Transport of Pregnenolone, Extracellular | H2O [cytosol] + ATP [cytosol] + Pregnenolone [cytosol] → H+ [cytosol] + ADP [cytosol] + Orthophosphate [cytosol] + Pregnenolone [extracellular space] | several | - | ABCB1 | 15290871
Transport of Allopregnanolone, Extracellular | H2O [cytosol] + ATP [cytosol] + Allopregnanolone [cytosol] → H+ [cytosol] + ADP [cytosol] + Orthophosphate [cytosol] + Allopregnanolone [extracellular space] | several | - | ABCB1 | 15290871
Transport of 17Alpha-Hydroxyprogesterone, Extracellular | H2O [cytosol] + ATP [cytosol] + 17Alpha-Hydroxyprogesterone [cytosol] → H+ [cytosol] + ADP [cytosol] + Orthophosphate [cytosol] + 17Alpha-Hydroxyprogesterone [extracellular space] | several | - | ABCB1 | 15290871
Transport of 17Alpha-Hydroxypregnenolone, Extracellular | H2O [cytosol] + ATP [cytosol] + 17Alpha-Hydroxypregnenolone [cytosol] → H+ [cytosol] + ADP [cytosol] + Orthophosphate [cytosol] + 17Alpha-Hydroxypregnenolone [extracellular space] | several | - | ABCB1 | 15290871
Transport of 5Alpha-Pregnane-3, 20-Dione, Extracellular | H2O [cytosol] + ATP [cytosol] + 5Alpha-Pregnane-3,20-Dione [cytosol] → H+ [cytosol] + ADP [cytosol] + Orthophosphate [cytosol] + 5Alpha-Pregnane-3,20-Dione [extracellular space] | several | - | ABCB1 | 15290871
Transport of Pregnenolone Sulfate, Extracellular | H2O [cytosol] + ATP [cytosol] + Pregnenolone Sulfate [cytosol] → H+ [cytosol] + ADP [cytosol] + Orthophosphate [cytosol] + Pregnenolone Sulfate [extracellular space] | several | - | ABCB1 | 15290871
Transport of 17Alpha-Hydroxypregnenolone Sulfate, Extracellular | H2O [cytosol] + ATP [cytosol] + 17Alpha-Hydroxypregnenolone Sulfate [cytosol] → H+ [cytosol] + ADP [cytosol] + Orthophosphate [cytosol] + 17Alpha-Hydroxypregnenolone Sulfate [extracellular space] | several | - | ABCB1 | 15290871
Transport (ATP-Dependent) into Extracellular Space | H2O [cytosol] + ATP [cytosol] + 4-Hydroxy-2-Nonenal [cytosol] → H+ [cytosol] + ADP [cytosol] + Orthophosphate [cytosol] + 4-Hydroxy-2-Nonenal [extracellular space] | several | 3.6.3.44 | ABCC1 | 17121932
Transport by Glut-5 Transporter into Extracellular Space | D-Glucarate [extracellular space] ⇌ D-Glucarate [cytosol] | several | - | SLC2A5 | 23084044
2-Hydroxyphenylacetate Proton Symport, Cytosol | H+ [cytosol] + 2-Hydroxyphenylacetate [cytosol] ⇌ H+ [extracellular space] + 2-Hydroxyphenylacetate [extracellular space] | several | 3.6.3.44 | SLC16A1 | 15686408
N (8)-Acetylspermidinium Transport, Cytosol | N(8)-Acetylspermidine [cytosol] ⇌ N(8)-Acetylspermidine [extracellular space] | several | - | SLC22A1 | 23851697
Facilitated Diffusion Through Uniport Oct2 into Extracellular Space | N-Methylsalsolinol [cytosol] ⇌ N-Methylsalsolinol [extracellular space] | several | - | SLC22A2 | 17460754
Transport by Pmat Transporter into Extracellular Space | H+ [cytosol] + N-Methylsalsolinol [cytosol] ⇌ H+ [extracellular space] + N-Methylsalsolinol [extracellular space] | several | 3.6.3.44 | SLC29A4 | 26376205
Facilitated Diffusion Through Uniport Oct2 into Extracellular Space | (-)-Salsolinol [cytosol] ⇌ (-)-Salsolinol [extracellular space] | several | 3.6.3.44 | SLC22A2 | 17460754
Transport by Monocarboxylate Transporter-2 into Extracellular Space | H+ [extracellular space] + 2-Oxobutanoate [extracellular space] ⇌ H+ [cytosol] + 2-Oxobutanoate [cytosol] | several | - | SLC16A7 | 9786900
Transport by ABCg2 into Extracellular Space | H2O [cytosol] + ATP [cytosol] + Protoporphyrin [cytosol] → H+ [cytosol] + ADP [cytosol] + Orthophosphate [cytosol] + Protoporphyrin [extracellular space] | several | 3.6.3.44 | ABCG2 | 20705604
Tyraminium Proton Symport, Cytosol | H+ [cytosol] + Tyramine [cytosol] ⇌ H+ [extracellular space] + Tyramine [extracellular space] | several | 3.6.3.44 | SLC29A4 | 16099839
Tyraminium Transport, Cytosol | Tyramine [cytosol] ⇌ Tyramine [extracellular space] | several | 3.6.3.44 | SLC22A1 or SLC22A2 or SLC22A3 | 16722235
Tryptaminium Transport, Cytosol | H+ [cytosol] + Tryptamine [cytosol] ⇌ H+ [extracellular space] + Tryptamine [extracellular space] | several | - | SLC29A4 | 16099839, 22396231
Transport in via Sodium Symport into Extracellular Space | Sodium [extracellular space] + Selenomethionine [extracellular space] → Sodium [cytosol] + Selenomethionine [cytosol] | several | - | SLC38A1 or SLC6A14 or SLC38A2 or SLC22A5 or (SLC6A19 and CLTRN) or (SLC6A19 and ACE2) | 2723818
Assumed Passive Diffusion into Extracellular Space | Selenomethionine [extracellular space] ⇌ Selenomethionine [cytosol] | several | - | - | -
Transport (ATP-Dependent) into Extracellular Space | H2O [cytosol] + ATP [cytosol] + 18R-Hydroxy-5Z,8Z,11Z,14Z,16E-Eicosapentaenoic Acid [cytosol] → H+ [cytosol] + ADP [cytosol] + Orthophosphate [cytosol] + 18R-Hydroxy-5Z,8Z,11Z,14Z,16E-Eicosapentaenoic Acid [extracellular space] | several | 3.6.3.44 | ABCC4 or ABCC1 | 18353444, 23945567
Transport (ATP-Dependent) into Extracellular Space | H2O [cytosol] + ATP [cytosol] + (+-)-5-Hydroxy-6E,8Z,11Z,14Z,17Z-Eicosapentaenoic Acid [cytosol] → H+ [cytosol] + ADP [cytosol] + Orthophosphate [cytosol] + (+-)-5-Hydroxy-6E,8Z,11Z,14Z,17Z-Eicosapentaenoic Acid [extracellular space] | several | - | ABCC4 or ABCC1 | 18353444, 23945567
Transport (ATP-Dependent) into Extracellular Space | H2O [cytosol] + ATP [cytosol] + 5,15-Dihydroxyeicosatetraenoic Acid [cytosol] → H+ [cytosol] + ADP [cytosol] + Orthophosphate [cytosol] + 5,15-Dihydroxyeicosatetraenoic Acid [extracellular space] | several | 3.6.3.44 | ABCC4 or ABCC1 | 18353444, 23945567
Transport (ATP-Dependent) into Extracellular Space | H2O [cytosol] + ATP [cytosol] + 15-Deoxy-Prostaglandin J2 [cytosol] → H+ [cytosol] + ADP [cytosol] + Orthophosphate [cytosol] + 15-Deoxy-Prostaglandin J2 [extracellular space] | several | - | ABCC4 or ABCC1 | 12835412, 18353444
Transport (ATP-Dependent) into Extracellular Space | H2O [cytosol] + ATP [cytosol] + 11-Dehydrothromboxane B2 [cytosol] → H+ [cytosol] + ADP [cytosol] + Orthophosphate [cytosol] + 11-Dehydrothromboxane B2 [extracellular space] | several | 3.6.3.44 | ABCC4 or ABCC1 | 12835412, 18353444
Transport by Ent1/Ent2 into Extracellular Space | Quinonoid Dihydrobiopterin [extracellular space] ⇌ Quinonoid Dihydrobiopterin [cytosol] | several | - | SLC29A2 or SLC29A1 | 20956085
Export Mediated by ATP Binding Cassette (ABC) Transporters | H2O [cytosol] + ATP [cytosol] + Sphingosine 1-Phosphate [cytosol] → H+ [cytosol] + ADP [cytosol] + Orthophosphate [cytosol] + Sphingosine 1-Phosphate [extracellular space] | several | 3.6.3.44 | ABCC1 or ABCA1 | -
Facilitated Diffusion Through Uniport Octs Transporters into Extracellular Space | Trimethylenediaminium [cytosol] ⇌ Trimethylenediaminium [extracellular space] | several | - | SLC22A1 or SLC22A2 or SLC22A3 | 23458604, 21128598
(3, 4-Dihydroxyphenyl)Acetate (Dopac) Transport, Cytosol | (3,4-Dihydroxyphenyl)Acetate [cytosol] ⇌ (3,4-Dihydroxyphenyl)Acetate [extracellular space] | several | - | SLC22A8 or SLC22A6 | 14737013
3, 4-Dihydroxymandelate Transport, Cytosol | 3,4-Dihydroxymandelate [cytosol] ⇌ 3,4-Dihydroxymandelate [extracellular space] | several | - | SLC22A8 or SLC22A6 | 14737013
5-Methoxytryptophol Transport, Cytosol | 5-Methoxytryptophol [cytosol] ⇌ 5-Methoxytryptophol [extracellular space] | several | - | SLC22A8 or SLC22A6 | 14737013
Transport of Isobutyrylglycine into Extracellular Space | Isobutyrylglycine [cytosol] → Isobutyrylglycine [extracellular space] | several | - | - | 20836999
Transport of N-Acetyl-L-Cysteine into Extracellular Space | N-Acetyl-L-Cysteine [cytosol] ⇌ N-Acetyl-L-Cysteine [extracellular space] | several | - | - | -
Transport of 4-Hydroxybenzoate, Extracellular Space | 4-Hydroxybenzoate [cytosol] → 4-Hydroxybenzoate [extracellular space] | several | - | - | -
Transport of Succinic Semialdehyde, Extracellular Space | Succinic Semialdehyde [cytosol] ⇌ Succinic Semialdehyde [extracellular space] | several | - | - | -
Transport of 15(R)-HEPE, Extracellular Space, Active Transport | H2O [cytosol] + ATP [cytosol] + 15R-Hydroxy-5Z,8Z,11Z,13E,17Z-Eicosapentaenoic Acid [cytosol] → H+ [cytosol] + ADP [cytosol] + Orthophosphate [cytosol] + 15R-Hydroxy-5Z,8Z,11Z,13E,17Z-Eicosapentaenoic Acid [extracellular space] | several | 3.1.2.2 | - | 24653705, 9831619, 5555776, 23104810
Transport of Succinic Semialdehyde, Extracellular Space | Ecgoninium Methyl Ester [cytosol] ⇌ Ecgoninium Methyl Ester [extracellular space] | several | - | - | -
Transport of 12 Hydroxy Arachidonic Acid, Extracellular Space, Active Transport | H2O [cytosol] + ATP [cytosol] + 12 Hydroxy Arachidonic Acid [cytosol] → H+ [cytosol] + ADP [cytosol] + Orthophosphate [cytosol] + 12 Hydroxy Arachidonic Acid [extracellular space] | several | - | - | 9831619, 5555776, 23104810
Transport of 18 Hydroxy Arachidonic Acid, Extracellular Space, Active Transport | H2O [cytosol] + ATP [cytosol] + 18 Hydroxy Arachidonic Acid [cytosol] → H+ [cytosol] + ADP [cytosol] + Orthophosphate [cytosol] + 18 Hydroxy Arachidonic Acid [extracellular space] | several | - | - | 9831619, 5555776, 23104810
Transport of Squalene, Extracellular Space, within Chylomicron | Squalene [cytosol] → Squalene [extracellular space] | several | - | - | 10998465
Transport of Ornithine, Extracellular Space | H+ [extracellular space] + D-Ornithine [cytosol] ⇌ H+ [cytosol] + D-Ornithine [extracellular space] | several | - | - | 12807890
HMR 9180 | D-Ornithine [cytosol] ⇌ D-Ornithine [extracellular space] | several | - | - | -
Transport of 5-Guanidino-2-Oxopentanoic Acid, Extracellular | 5-Guanidino-2-Oxopentanoic Acid [cytosol] ⇌ 5-Guanidino-2-Oxopentanoic Acid [extracellular space] | several | - | - | -
Transport of 3Beta-Hydroxyandrost-5-En-17-One | H2O [cytosol] + ATP [cytosol] + 3Beta-Hydroxyandrost-5-En-17-One [cytosol] → H+ [cytosol] + ADP [cytosol] + Orthophosphate [cytosol] + 3Beta-Hydroxyandrost-5-En-17-One [extracellular space] | several | - | - | 15448171
Transport of Estrone, Extracellular | H2O [cytosol] + ATP [cytosol] + Estrone [cytosol] → H+ [cytosol] + ADP [cytosol] + Orthophosphate [cytosol] + Estrone [extracellular space] | several | - | - | 15290871, 11105986
Transport of 2-Hydroxyestrone, Extracellular | H2O [cytosol] + ATP [cytosol] + 2-Hydroxyestrone [cytosol] → H+ [cytosol] + ADP [cytosol] + Orthophosphate [cytosol] + 2-Hydroxyestrone [extracellular space] | several | - | - | 15290871, 11105986
Transport of Cholesterol-Ester-Palm, Extracellular Space, within Lipoproteins | Cholest-5-En-3Beta-Yl Hexadecanoate [cytosol] → Cholest-5-En-3Beta-Yl Hexadecanoate [extracellular space] | several | - | - | 10998465
Transport of (24S)-24-Hydroxycholesterol, Extracellular Space, within Lipoproteins | (24S)-24-Hydroxycholesterol [cytosol] → (24S)-24-Hydroxycholesterol [extracellular space] | several | - | - | 10998465
Transport of 26-Hydroxycholesterol, Extracellular Space, within Lipoproteins | 27-Hydroxycholesterol [cytosol] → 27-Hydroxycholesterol [extracellular space] | several | - | - | 10998465
Transport of 25-Hydroxycholesterol, Extracellular Space, within Lipoproteins | 25-Hydroxycholesterol [cytosol] → 25-Hydroxycholesterol [extracellular space] | several | - | - | 10998465
Transport of Desmosterol, Extracellular Space, within Lipoproteins | Desmosterol [cytosol] → Desmosterol [extracellular space] | several | - | - | 10998465
Transport of Cholesterol Sulfate, Extracellular Space, within Lipoproteins | Cholesterol Sulfate [cytosol] → Cholesterol Sulfate [extracellular space] | several | - | - | 10998465
Transport of 3-Iodo-L-Tyrosine | Sodium [extracellular space] + 3-Iodo-L-Tyrosine [cytosol] ⇌ Sodium [cytosol] + 3-Iodo-L-Tyrosine [extracellular space] | several | - | - | -
Transport of 3, 5-Diiodo-L-Tyrosine | Sodium [extracellular space] + 3,5-Diiodo-L-Tyrosine [cytosol] ⇌ Sodium [cytosol] + 3,5-Diiodo-L-Tyrosine [extracellular space] | several | - | - | -
Transport of 13-Cis-Retinoate | 13-Cis-Retinoate [cytosol] ⇌ 13-Cis-Retinoate [extracellular space] | several | - | - | -
Transport of 9-Cis-Retinoate | 9-Cis-Retinoate [cytosol] ⇌ 9-Cis-Retinoate [extracellular space] | several | - | - | -
2, 5-Dihydroxybenzoate Diffusion, Cytosol | 2,5-Dihydroxybenzoate [cytosol] ⇌ 2,5-Dihydroxybenzoate [extracellular space] | several | - | - | -
Formyl-N-Acetyl-5-Methoxykynurenamine Diffusion, Cytosol | Formyl-N-Acetyl-5-Methoxykynurenamine [cytosol] ⇌ Formyl-N-Acetyl-5-Methoxykynurenamine [extracellular space] | several | - | - | -
Peroxynitrite Diffusion, Cytosol | Peroxynitrite [cytosol] ⇌ Peroxynitrite [extracellular space] | several | - | - | 19267456
Transport of HomocysteineThiolactone | Homocysteine Thiolactone [cytosol] ⇌ Homocysteine Thiolactone [extracellular space] | several | - | - | 22406444
Transport (ATP-Dependent) into Extracellular Space | H2O [cytosol] + ATP [cytosol] + Gamma-L-Glutamyl-L-Cysteine [cytosol] → H+ [cytosol] + ADP [cytosol] + Orthophosphate [cytosol] + Gamma-L-Glutamyl-L-Cysteine [extracellular space] | several | - | - | 12897433
Melatonin Diffusion, Cytosol | Melatonin [cytosol] → Melatonin [extracellular space] | several | - | - | 15649735
6-Hydroxymelatonin Diffusion, Cytosol | 6-Hydroxymelatonin [cytosol] → 6-Hydroxymelatonin [extracellular space] | several | - | - | -
Assumed Passive Diffusion into Extracellular Space | Picolinic Acid [cytosol] ⇌ Picolinic Acid [extracellular space] | several | - | - | -
Assumed Passive Diffusion into Extracellular Space | Uroporphyrin I [cytosol] ⇌ Uroporphyrin I [extracellular space] | several | - | - | -
Assumed Passive Diffusion into Extracellular Space | Porphobilinogen [cytosol] ⇌ Porphobilinogen [extracellular space] | several | - | - | -
Assumed Passive Diffusion into Extracellular Space | (R)-Propane-1,2-Diol [cytosol] ⇌ (R)-Propane-1,2-Diol [extracellular space] | several | - | - | -
Assumed Passive Diffusion into Extracellular Space | S-Adenosylmethioninamine [cytosol] ⇌ S-Adenosylmethioninamine [extracellular space] | several | - | - | 12031851
Assumed Passive Diffusion into Extracellular Space | L-Xylulose [cytosol] ⇌ L-Xylulose [extracellular space] | several | - | - | -
Assumed Passive Diffusion into Extracellular Space | D-Xylulose [cytosol] ⇌ D-Xylulose [extracellular space] | several | - | - | -
Assumed Passive Diffusion into Extracellular Space | D-Gluconate [cytosol] ⇌ D-Gluconate [extracellular space] | several | - | - | -
Assumed Passive Diffusion into Extracellular Space | Malonic Dialdehyde [cytosol] ⇌ Malonic Dialdehyde [extracellular space] | several | - | - | 7132582
Assumed Passive Diffusion into Extracellular Space | Methanethiol [cytosol] ⇌ Methanethiol [extracellular space] | several | - | - | -
Passive Diffusion into Extracellular Space | Sphingosine [cytosol] ⇌ Sphingosine [extracellular space] | several | - | - | 16009329, 25133174
Assumed Passive Diffusion into Extracellular Space | Imidazol-4-Ylacetate [extracellular space] ⇌ Imidazol-4-Ylacetate [cytosol] | several | - | - | -
Assumed Passive Diffusion into Extracellular Space | Ammonioacetone [extracellular space] ⇌ Ammonioacetone [cytosol] | several | - | - | -
Passive Diffusion into Extracellular Space | Sphinganine [extracellular space] ⇌ Sphinganine [cytosol] | several | - | - | 16009329, 25133174
Assumed Passive Diffusion into Extracellular Space | 2-Arachidonoylglycerol [cytosol] ⇌ 2-Arachidonoylglycerol [extracellular space] | several | - | - | 16808043, 25817877
Transport (ATP-Dependent) into Extracellular Space | H2O [cytosol] + ATP [cytosol] + Pristanic Acid [cytosol] → H+ [cytosol] + ADP [cytosol] + Orthophosphate [cytosol] + Pristanic Acid [extracellular space] | several | - | - | 9831619, 5555776, 23104810
Transport (ATP-Dependent) into Extracellular Space | H2O [cytosol] + ATP [cytosol] + 12,13-Hydroxyoctadec-9(Z)-Enoate [cytosol] → H+ [cytosol] + ADP [cytosol] + Orthophosphate [cytosol] + 12,13-Hydroxyoctadec-9(Z)-Enoate [extracellular space] | several | - | - | 9831619, 5555776, 23104810
Transport (ATP-Dependent) into Extracellular Space | H2O [cytosol] + ATP [cytosol] + 9,10-Hydroxyoctadec-12(Z)-Enoate [cytosol] → H+ [cytosol] + ADP [cytosol] + Orthophosphate [cytosol] + 9,10-Hydroxyoctadec-12(Z)-Enoate [extracellular space] | several | - | - | 9831619, 5555776, 23104810
Transport of Lanosterol | Lanosterol [cytosol] → Lanosterol [extracellular space] | several | - | - | 10998465
Transport to Extracellular Space | D-Fructose 1,6-Bisphosphate [cytosol] ⇌ D-Fructose 1,6-Bisphosphate [extracellular space] | several | - | - | -
Transport of Cocaine | Cocaine [extracellular space] ⇌ Cocaine [cytosol] | several | - | - | -
Transport of 5-Amino-2-Oxopentanoic Acid, Extracellular | 5-Amino-2-Oxopentanoic Acid [cytosol] ⇌ 5-Amino-2-Oxopentanoic Acid [extracellular space] | several | - | - | -
Transport of D-Arginine, Extracellular | D-Arginine [extracellular space] ⇌ D-Arginine [cytosol] | several | - | - | -
Dopamine 4-0-Sulfate Transport (Diffusion) | Dopamine 4-O-Sulphate [cytosol] → Dopamine 4-O-Sulphate [extracellular space] | several | - | - | 23826355
Dopamine 4-O-Glucuronide Transport | H2O [cytosol] + ATP [cytosol] + Dopamine-4-O-Glucuronide [cytosol] → H+ [cytosol] + ADP [cytosol] + Orthophosphate [cytosol] + Dopamine-4-O-Glucuronide [extracellular space] | several | 3.6.3.44 | ABCC1 | -
Dopamine 3-O-Glucuronide Transport | H2O [cytosol] + ATP [cytosol] + Dopamine-3-O-Glucuronide [cytosol] → H+ [cytosol] + ADP [cytosol] + Orthophosphate [cytosol] + Dopamine-3-O-Glucuronide [extracellular space] | several | 3.6.3.44 | ABCC1 | 8640791
Transport of 5-S-Glutathionyl-L-Dopa | H2O [cytosol] + ATP [cytosol] + 5-S-Glutathionyl-L-Dopa [cytosol] → H+ [cytosol] + ADP [cytosol] + Orthophosphate [cytosol] + 5-S-Glutathionyl-L-Dopa [extracellular space] | several | 3.6.3.44 | RALBP1 or ABCC1 | 9164836
Transport of 5-S-Cysteinyldopa | 5-S-Cysteinyldopa [cytosol] ⇌ 5-S-Cysteinyldopa [extracellular space] | several | - | - | -
Transport of 4-S-Glutathionyl-5, 6-Dihydroxyindoline | H2O [cytosol] + ATP [cytosol] + 4-S-Glutathionyl-5,6-Dihydroxyindoline [cytosol] ⇌ H+ [cytosol] + ADP [cytosol] + Orthophosphate [cytosol] + 4-S-Glutathionyl-5,6-Dihydroxyindoline [extracellular space] | several | - | - | -
Transport of 5-S-Cysteinyldopamine | 5-S-Cysteinyldopamine [cytosol] ⇌ 5-S-Cysteinyldopamine [extracellular space] | several | - | - | -
Transport of 5-S-Glutathionyl-Dopamine | H2O [cytosol] + ATP [cytosol] + 5-S-Glutathionyl-Dopamine [cytosol] → H+ [cytosol] + ADP [cytosol] + Orthophosphate [cytosol] + 5-S-Glutathionyl-Dopamine [extracellular space] | several | 3.6.3.44 | RALBP1 or ABCC1 | -
Transport of 6, 7-Dihydroxy-1, 2, 3, 4-Tetrahydroisoquinoline | 6,7-Dihydroxy-1,2,3,4-Tetrahydroisoquinoline [cytosol] ⇌ 6,7-Dihydroxy-1,2,3,4-Tetrahydroisoquinoline [extracellular space] | several | - | - | 8420138
Transport of 6, 7-Dihydroxy-1, 2, 3, 4-Tetrahydroisoquinoline | 1,2-Dehydrosalsolinol [cytosol] ⇌ 1,2-Dehydrosalsolinol [extracellular space] | several | - | - | 8420138
Ganglioside Ga1 (Asialo Gm1) Endocytosis | Gibberellin A1 [extracellular space] → Gibberellin A1 [lysosome] | several | - | - | -
Ganglioside Gm1A Endocytosis | Gm1Alpha [extracellular space] → Gm1Alpha [lysosome] | several | - | - | -
Ganglioside Gm2A Endocytosis | Gm2Alpha [extracellular space] → Gm2Alpha [lysosome] | several | - | - | -
Ganglioside Gd3 Endocytosis | Gd3 [extracellular space] → Gd3 [Golgi apparatus] | several | - | - | -
Ganglioside Gd3 Endocytosis | Gd3 [extracellular space] → Gd3 [lysosome] | several | - | - | -
Ganglioside Gm1 Endocytosis | Ganglioside Gm1 [extracellular space] → Ganglioside Gm1 [Golgi apparatus] | several | - | - | -
Ganglioside Gm1 Endocytosis | Ganglioside Gm1 [extracellular space] → Ganglioside Gm1 [lysosome] | several | - | - | -
Ganglioside Gm2 Endocytosis | N-Acetyl-Beta-D-Galactosaminyl-(1->4)-[Alpha-N-Acetylneuraminosyl-(2->3)]-Beta-D-Galactosyl-Beta-D-Glucosyl-(1<->1)-Ceramide Anion [extracellular space] → N-Acetyl-Beta-D-Galactosaminyl-(1->4)-[Alpha-N-Acetylneuraminosyl-(2->3)]-Beta-D-Galactosyl-Beta-D-Glucosyl-(1<->1)-Ceramide Anion [Golgi apparatus] | several | - | - | -
Ganglioside Gm2 Endocytosis | N-Acetyl-Beta-D-Galactosaminyl-(1->4)-[Alpha-N-Acetylneuraminosyl-(2->3)]-Beta-D-Galactosyl-Beta-D-Glucosyl-(1<->1)-Ceramide Anion [extracellular space] → N-Acetyl-Beta-D-Galactosaminyl-(1->4)-[Alpha-N-Acetylneuraminosyl-(2->3)]-Beta-D-Galactosyl-Beta-D-Glucosyl-(1<->1)-Ceramide Anion [lysosome] | several | - | - | -
Vesicle Transport of Sphingomyelin from Golgi to Extracellular | Sphingomyelin [Golgi apparatus] → Sphingomyelin [extracellular space] | several | - | - | -
Transport of 3, 4-Dihydroxyphenylethanol via Passive Diffusion | 3,4-Dihydroxyphenylethanol [extracellular space] ⇌ 3,4-Dihydroxyphenylethanol [cytosol] | several | - | - | -
HMR_0004 | Monoacylglycerol-Chylomicron-Pool [extracellular space] → Monoacylglycerol-Chylomicron-Pool [cytosol] | several | - | - | -
Lipoprotein Lipase | VLDL (Very Low-Density Lipoprotein) → 10385 Triglyceride + VLDL-Remnant (Very Low-Density Lipoprotein) | extracellular space | 3.1.1.34, 3.1.1.23 | MGLL or ABHD12 or SDC1 or HSPG2 or ABHD6 or LPL or GPIHBP1 | -
HMR_5241 | VLDL-Remnant (Very Low-Density Lipoprotein) [extracellular space] → VLDL-Remnant (Very Low-Density Lipoprotein) [lysosome] | several | - | LDLR | -
Triacylglycerol Transport | Triglyceride [extracellular space] ⇌ Triglyceride [cytosol] | several | - | - | -
Export of Triglyceride | Triglyceride [cytosol] → Triglyceride [extracellular space] | several | - | - | -
Lipoprotein Lipase | H2O + Triglyceride → 1,2-Diacylglycerol-VLDL-Pool + Fatty-Acid-VLDL-Pool | extracellular space | 3.1.1.34 | LPL | -
Lipoprotein Lipase | H2O + 1,2-Diacylglycerol-VLDL-Pool → Fatty-Acid-VLDL-Pool + 1-Acylglycerol-VLDL-Pool | extracellular space | 3.1.1.34 | LPL | -
HMR_0009 | 1-Acylglycerol-VLDL-Pool [extracellular space] → 1-Acylglycerol-VLDL-Pool [cytosol] | several | - | - | -
HMR 0015 | Nefa-Blood-Pool-In → 0.0017 Adrenic Acid + 0.0137 Arachidonate + 0.0011 Arachidic Acid + 0.0019 Docosapentaenoic Acid + 0.0046 Cervonic Acid, C22:6 N-3 + 0.0001 (4Z,7Z,10Z,13Z,16Z)-Docosa-4,7,10,13,16-Pentaenoic Acid + 0.0025 Dihomo-Gamma-Linolenate + 0.0001 Omega-3-Arachidonic Acid + 0.0001 (9E)-Octadecenoic Acid + 0.2949 Hexadecanoate (N-C16:0) + 0.0686 Hexadecenoate (N-C16:1) + 0.0005 Cerotic Acid + 0.0056 Margaric Acid + 0.0012 Lignocerate + 0.0001 Linoelaidic Acid (All Trans C18:2) + 0.071 Linoleate + 0.0005 Alpha-Linolenate + 0.0048 Gamma-Linolenate + 0.0003 Nervonic Acid + 0.1031 Octadecanoate (N-C18:0) + 0.3746 Octadecenoate (N-C18:1) + 0.003 Pentadecanoic Acid + 0.0001 Stearidonic Acid C18:4, N-3 + 0.0001 6Z,9Z,12Z,15Z,18Z,21Z-Tetracosahexaenoic Acid + 0.0001 9Z,12Z,15Z,18Z,21Z-Tetracosapentaenoic Acid + 0.0001 6Z,9Z,12Z,15Z,18Z-Tetracosapentaenoic Acid + 0.0001 9Z,12Z,15Z,18Z-Tetracosatetraenoic Acid + 0.002 Timnodonic Acid C20:5, N-3 + 0.0283 Tetradecanoic Acid + 0.0001 Vaccenic Acid + 0.0002 13-Docosenoate + 0.0007 Docosanoic Acid + 0.0001 11-Cis-Eicosenoate + 0.0001 9E-Tetradecenoic Acid (N-C14:1) + 0.0034 Dodecanoic Acid + 0.0048 10Z-Heptadecenoic Acid + 0.0016 11Z,14Z-Eicosadienoic Acid + 0.0016 11Z,14Z,17Z-Eicosatrienoic Acid + 0.0001 13Z-Eicosenoic Acid + 0.0001 13Z-Octadecenoic Acid + 0.0001 13Z,16Z-Docosadienoic Acid + 0.0001 7Z-Octadecenoic Acid + 0.0001 7Z-Tetradecenoic Acid + 0.0001 10Z,13Z,16Z,19Z-Docosatetraenoic Acid + 0.0001 10Z,13Z,16Z-Docosatriynoic Acid + 0.0001 12Z,15Z,18Z,21Z-Tetracosatetraenoic Acid + 0.0001 13Z,16Z,19Z-Docosatrienoic Acid + 0.0001 7Z-Hexadecenoic Acid + 0.0001 8Z,11Z-Eicosadienoic Acid + 0.0001 9Z-Eicosenoic Acid + 0.0001 9Z-Heptadecenoic Acid + 0.0001 11Z-Docosenoic Acid + 0.0001 Heneicosanoic Acid + 0.0005 5Z,8Z,11Z-Eicosatrienoic Acid + 0.0001 Nonadecanoic Acid + 0.0001 5Z-Tetradecenoic Acid + 0.0002 Tricosanoic Acid + 0.0001 Tridecanoic Acid + 0.0001 17Z-Hexacosenoic Acid | extracellular space | - | - | -
Transport of 11-Cis-Eicosenoate, Active | H2O [cytosol] + ATP [cytosol] + 11-Cis-Eicosenoate [extracellular space] → H+ [cytosol] + ADP [cytosol] + Orthophosphate [cytosol] + 11-Cis-Eicosenoate [cytosol] | several | - | SLC27A1 or SLC27A2 or SLC27A3 or SLC27A4 or SLC27A5 or SLC27A6 | 16868315, 17901542, 17495600
Transport of 11-Cis-Eicosenoate | H2O [cytosol] + ATP [cytosol] + 11-Cis-Eicosenoate [cytosol] → H+ [cytosol] + ADP [cytosol] + Orthophosphate [cytosol] + 11-Cis-Eicosenoate [extracellular space] | several | - | - | 24653705, 9831619, 5555776, 23104810
HMR 0292 | 11-Cis-Eicosenoate [extracellular space] → 11-Cis-Eicosenoate [cytosol] | several | - | SLC27A6 or FABP3 or SLC27A1 or CD36 or SLC27A3 or FABP2 or FABP1 or FABP7 or FABP5 or SLC27A4 or FABP6 or FABP4 or FABP12 or FABP9 | -
HMR 0240 | 10Z-Heptadecenoic Acid [extracellular space] → 10Z-Heptadecenoic Acid [cytosol] | several | - | SLC27A6 or FABP3 or SLC27A1 or CD36 or SLC27A3 or FABP2 or FABP1 or FABP7 or FABP5 or SLC27A4 or FABP6 or FABP4 or FABP12 or FABP9 | -
HMR 0243 | H2O [cytosol] + ATP [cytosol] + 10Z-Heptadecenoic Acid [cytosol] → H+ [cytosol] + ADP [cytosol] + Orthophosphate [cytosol] + 10Z-Heptadecenoic Acid [extracellular space] | several | - | ABCA1 | -
HMR 0428 | 11Z,14Z-Eicosadienoic Acid [extracellular space] → 11Z,14Z-Eicosadienoic Acid [cytosol] | several | - | SLC27A6 or FABP3 or SLC27A1 or CD36 or SLC27A3 or FABP2 or FABP1 or FABP7 or FABP5 or SLC27A4 or FABP6 or FABP4 or FABP12 or FABP9 | -
HMR 0431 | H2O [cytosol] + ATP [cytosol] + 11Z,14Z-Eicosadienoic Acid [cytosol] → H+ [cytosol] + ADP [cytosol] + Orthophosphate [cytosol] + 11Z,14Z-Eicosadienoic Acid [extracellular space] | several | - | ABCA1 | -
HMR 0380 | 11Z,14Z,17Z-Eicosatrienoic Acid [extracellular space] → 11Z,14Z,17Z-Eicosatrienoic Acid [cytosol] | several | - | SLC27A6 or FABP3 or SLC27A1 or CD36 or SLC27A3 or FABP2 or FABP1 or FABP7 or FABP5 or SLC27A4 or FABP6 or FABP4 or FABP12 or FABP9 | -
HMR 0383 | H2O [cytosol] + ATP [cytosol] + 11Z,14Z,17Z-Eicosatrienoic Acid [cytosol] → H+ [cytosol] + ADP [cytosol] + Orthophosphate [cytosol] + 11Z,14Z,17Z-Eicosatrienoic Acid [extracellular space] | several | - | ABCA1 | -
HMR 0288 | 13Z-Eicosenoic Acid [extracellular space] → 13Z-Eicosenoic Acid [cytosol] | several | - | SLC27A6 or FABP3 or SLC27A1 or CD36 or SLC27A3 or FABP2 or FABP1 or FABP7 or FABP5 or SLC27A4 or FABP6 or FABP4 or FABP12 or FABP9 | -
HMR 0291 | H2O [cytosol] + ATP [cytosol] + 13Z-Eicosenoic Acid [cytosol] → H+ [cytosol] + ADP [cytosol] + Orthophosphate [cytosol] + 13Z-Eicosenoic Acid [extracellular space] | several | - | ABCA1 | -
HMR 0254 | 13Z-Octadecenoic Acid [extracellular space] → 13Z-Octadecenoic Acid [cytosol] | several | - | SLC27A6 or FABP3 or SLC27A1 or CD36 or SLC27A3 or FABP2 or FABP1 or FABP7 or FABP5 or SLC27A4 or FABP6 or FABP4 or FABP12 or FABP9 | -
HMR 0257 | H2O [cytosol] + ATP [cytosol] + 13Z-Octadecenoic Acid [cytosol] → H+ [cytosol] + ADP [cytosol] + Orthophosphate [cytosol] + 13Z-Octadecenoic Acid [extracellular space] | several | - | ABCA1 | -
HMR 0432 | 13Z,16Z-Docosadienoic Acid [extracellular space] → 13Z,16Z-Docosadienoic Acid [cytosol] | several | - | SLC27A6 or FABP3 or SLC27A1 or CD36 or SLC27A3 or FABP2 or FABP1 or FABP7 or FABP5 or SLC27A4 or FABP6 or FABP4 or FABP12 or FABP9 | -
HMR 0435 | H2O [cytosol] + ATP [cytosol] + 13Z,16Z-Docosadienoic Acid [cytosol] → H+ [cytosol] + ADP [cytosol] + Orthophosphate [cytosol] + 13Z,16Z-Docosadienoic Acid [extracellular space] | several | - | ABCA1 | -
HMR 0270 | 7Z-Octadecenoic Acid [extracellular space] → 7Z-Octadecenoic Acid [cytosol] | several | - | SLC27A6 or FABP3 or SLC27A1 or CD36 or SLC27A3 or FABP2 or FABP1 or FABP7 or FABP5 or SLC27A4 or FABP6 or FABP4 or FABP12 or FABP9 | -
HMR 0273 | H2O [cytosol] + ATP [cytosol] + 7Z-Octadecenoic Acid [cytosol] → H+ [cytosol] + ADP [cytosol] + Orthophosphate [cytosol] + 7Z-Octadecenoic Acid [extracellular space] | several | - | ABCA1 | -
HMR 0203 | 7Z-Tetradecenoic Acid [extracellular space] → 7Z-Tetradecenoic Acid [cytosol] | several | - | SLC27A6 or FABP3 or SLC27A1 or CD36 or SLC27A3 or FABP2 or FABP1 or FABP7 or FABP5 or SLC27A4 or FABP6 or FABP4 or FABP12 or FABP9 | -
HMR 0207 | H2O [cytosol] + ATP [cytosol] + 7Z-Tetradecenoic Acid [cytosol] → H+ [cytosol] + ADP [cytosol] + Orthophosphate [cytosol] + 7Z-Tetradecenoic Acid [extracellular space] | several | - | ABCA1 | -
HMR 0388 | 10Z,13Z,16Z,19Z-Docosatetraenoic Acid [extracellular space] → 10Z,13Z,16Z,19Z-Docosatetraenoic Acid [cytosol] | several | - | SLC27A6 or FABP3 or SLC27A1 or CD36 or SLC27A3 or FABP2 or FABP1 or FABP7 or FABP5 or SLC27A4 or FABP6 or FABP4 or FABP12 or FABP9 | -
HMR 0391 | H2O [cytosol] + ATP [cytosol] + 10Z,13Z,16Z,19Z-Docosatetraenoic Acid [cytosol] → H+ [cytosol] + ADP [cytosol] + Orthophosphate [cytosol] + 10Z,13Z,16Z,19Z-Docosatetraenoic Acid [extracellular space] | several | - | ABCA1 | -
HMR 0436 | 10Z,13Z,16Z-Docosatriynoic Acid [extracellular space] → 10Z,13Z,16Z-Docosatriynoic Acid [cytosol] | several | - | SLC27A6 or FABP3 or SLC27A1 or CD36 or SLC27A3 or FABP2 or FABP1 or FABP7 or FABP5 or SLC27A4 or FABP6 or FABP4 or FABP12 or FABP9 | -
HMR 0439 | H2O [cytosol] + ATP [cytosol] + 10Z,13Z,16Z-Docosatriynoic Acid [cytosol] → H+ [cytosol] + ADP [cytosol] + Orthophosphate [cytosol] + 10Z,13Z,16Z-Docosatriynoic Acid [extracellular space] | several | - | ABCA1 | -
HMR 0392 | 12Z,15Z,18Z,21Z-Tetracosatetraenoic Acid [extracellular space] → 12Z,15Z,18Z,21Z-Tetracosatetraenoic Acid [cytosol] | several | - | SLC27A6 or FABP3 or SLC27A1 or CD36 or SLC27A3 or FABP2 or FABP1 or FABP7 or FABP5 or SLC27A4 or FABP6 or FABP4 or FABP12 or FABP9 | -
HMR 0395 | H2O [cytosol] + ATP [cytosol] + 12Z,15Z,18Z,21Z-Tetracosatetraenoic Acid [cytosol] → H+ [cytosol] + ADP [cytosol] + Orthophosphate [cytosol] + 12Z,15Z,18Z,21Z-Tetracosatetraenoic Acid [extracellular space] | several | - | ABCA1 | -
HMR 0384 | 13Z,16Z,19Z-Docosatrienoic Acid [extracellular space] → 13Z,16Z,19Z-Docosatrienoic Acid [cytosol] | several | - | SLC27A6 or FABP3 or SLC27A1 or CD36 or SLC27A3 or FABP2 or FABP1 or FABP7 or FABP5 or SLC27A4 or FABP6 or FABP4 or FABP12 or FABP9 | -
HMR 0387 | H2O [cytosol] + ATP [cytosol] + 13Z,16Z,19Z-Docosatrienoic Acid [cytosol] → H+ [cytosol] + ADP [cytosol] + Orthophosphate [cytosol] + 13Z,16Z,19Z-Docosatrienoic Acid [extracellular space] | several | - | ABCA1 | -
HMR 0232 | 7Z-Hexadecenoic Acid [extracellular space] → 7Z-Hexadecenoic Acid [cytosol] | several | - | SLC27A6 or FABP3 or SLC27A1 or CD36 or SLC27A3 or FABP2 or FABP1 or FABP7 or FABP5 or SLC27A4 or FABP6 or FABP4 or FABP12 or FABP9 | -
HMR 0235 | H2O [cytosol] + ATP [cytosol] + 7Z-Hexadecenoic Acid [cytosol] → H+ [cytosol] + ADP [cytosol] + Orthophosphate [cytosol] + 7Z-Hexadecenoic Acid [extracellular space] | several | - | ABCA1 | -
HMR 0300 | 8Z,11Z-Eicosadienoic Acid [extracellular space] → 8Z,11Z-Eicosadienoic Acid [cytosol] | several | - | SLC27A6 or FABP3 or SLC27A1 or CD36 or SLC27A3 or FABP2 or FABP1 or FABP7 or FABP5 or SLC27A4 or FABP6 or FABP4 or FABP12 or FABP9 | -
HMR 0303 | H2O [cytosol] + ATP [cytosol] + 8Z,11Z-Eicosadienoic Acid [cytosol] → H+ [cytosol] + ADP [cytosol] + Orthophosphate [cytosol] + 8Z,11Z-Eicosadienoic Acid [extracellular space] | several | - | ABCA1 | -
HMR 0296 | 9Z-Eicosenoic Acid [extracellular space] → 9Z-Eicosenoic Acid [cytosol] | several | - | SLC27A6 or FABP3 or SLC27A1 or CD36 or SLC27A3 or FABP2 or FABP1 or FABP7 or FABP5 or SLC27A4 or FABP6 or FABP4 or FABP12 or FABP9 | -
HMR 0299 | H2O [cytosol] + ATP [cytosol] + 9Z-Eicosenoic Acid [cytosol] → H+ [cytosol] + ADP [cytosol] + Orthophosphate [cytosol] + 9Z-Eicosenoic Acid [extracellular space] | several | - | ABCA1 | -
HMR 0244 | 9Z-Heptadecenoic Acid [extracellular space] → 9Z-Heptadecenoic Acid [cytosol] | several | - | SLC27A6 or FABP3 or SLC27A1 or CD36 or SLC27A3 or FABP2 or FABP1 or FABP7 or FABP5 or SLC27A4 or FABP6 or FABP4 or FABP12 or FABP9 | -
HMR 0247 | H2O [cytosol] + ATP [cytosol] + 9Z-Heptadecenoic Acid [cytosol] → H+ [cytosol] + ADP [cytosol] + Orthophosphate [cytosol] + 9Z-Heptadecenoic Acid [extracellular space] | several | - | ABCA1 | -
HMR 0322 | 11Z-Docosenoic Acid [extracellular space] → 11Z-Docosenoic Acid [cytosol] | several | - | SLC27A6 or FABP3 or SLC27A1 or CD36 or SLC27A3 or FABP2 or FABP1 or FABP7 or FABP5 or SLC27A4 or FABP6 or FABP4 or FABP12 or FABP9 | -
HMR 0325 | H2O [cytosol] + ATP [cytosol] + 11Z-Docosenoic Acid [cytosol] → H+ [cytosol] + ADP [cytosol] + Orthophosphate [cytosol] + 11Z-Docosenoic Acid [extracellular space] | several | - | ABCA1 | -
HMR 0308 | Heneicosanoic Acid [extracellular space] → Heneicosanoic Acid [cytosol] | several | - | SLC27A6 or FABP3 or SLC27A1 or CD36 or SLC27A3 or FABP2 or FABP1 or FABP7 or FABP5 or SLC27A4 or FABP6 or FABP4 or FABP12 or FABP9 | -
HMR 0311 | H2O [cytosol] + ATP [cytosol] + Heneicosanoic Acid [cytosol] → H+ [cytosol] + ADP [cytosol] + Orthophosphate [cytosol] + Heneicosanoic Acid [extracellular space] | several | - | ABCA1 | -
HMR 0304 | 5Z,8Z,11Z-Eicosatrienoic Acid [extracellular space] → 5Z,8Z,11Z-Eicosatrienoic Acid [cytosol] | several | - | SLC27A6 or FABP3 or SLC27A1 or CD36 or SLC27A3 or FABP2 or FABP1 or FABP7 or FABP5 or SLC27A4 or FABP6 or FABP4 or FABP12 or FABP9 | -
HMR 0307 | H2O [cytosol] + ATP [cytosol] + 5Z,8Z,11Z-Eicosatrienoic Acid [cytosol] → H+ [cytosol] + ADP [cytosol] + Orthophosphate [cytosol] + 5Z,8Z,11Z-Eicosatrienoic Acid [extracellular space] | several | - | ABCA1 | -
HMR 0278 | Nonadecanoic Acid [extracellular space] → Nonadecanoic Acid [cytosol] | several | - | SLC27A6 or FABP3 or SLC27A1 or CD36 or SLC27A3 or FABP2 or FABP1 or FABP7 or FABP5 or SLC27A4 or FABP6 or FABP4 or FABP12 or FABP9 | -
HMR 0281 | H2O [cytosol] + ATP [cytosol] + Nonadecanoic Acid [cytosol] → H+ [cytosol] + ADP [cytosol] + Orthophosphate [cytosol] + Nonadecanoic Acid [extracellular space] | several | - | ABCA1 | -
HMR 0208 | 5Z-Tetradecenoic Acid [extracellular space] → 5Z-Tetradecenoic Acid [cytosol] | several | - | SLC27A6 or FABP3 or SLC27A1 or CD36 or SLC27A3 or FABP2 or FABP1 or FABP7 or FABP5 or SLC27A4 or FABP6 or FABP4 or FABP12 or FABP9 | -
HMR 0211 | H2O [cytosol] + ATP [cytosol] + 5Z-Tetradecenoic Acid [cytosol] → H+ [cytosol] + ADP [cytosol] + Orthophosphate [cytosol] + 5Z-Tetradecenoic Acid [extracellular space] | several | - | ABCA1 | -
HMR 0326 | Tricosanoic Acid [extracellular space] → Tricosanoic Acid [cytosol] | several | - | SLC27A6 or FABP3 or SLC27A1 or CD36 or SLC27A3 or FABP2 or FABP1 or FABP7 or FABP5 or SLC27A4 or FABP6 or FABP4 or FABP12 or FABP9 | -
HMR 0329 | H2O [cytosol] + ATP [cytosol] + Tricosanoic Acid [cytosol] → H+ [cytosol] + ADP [cytosol] + Orthophosphate [cytosol] + Tricosanoic Acid [extracellular space] | several | - | ABCA1 | -
HMR 0191 | Tridecanoic Acid [extracellular space] → Tridecanoic Acid [cytosol] | several | - | SLC27A6 or FABP3 or SLC27A1 or CD36 or SLC27A3 or FABP2 or FABP1 or FABP7 or FABP5 or SLC27A4 or FABP6 or FABP4 or FABP12 or FABP9 | -

Subsystem: Transport, extracellular